AGORA2 Salmonella enterica subsp enterica serovar Agona str 54 O 08: Reactions with no subsystem
Organism: Salmonella enterica subsp enterica serovar Agona str 54 O 08
32 reactions and 22 genes.

- ADP [cytosol] + 4 H+ [periplasm] + phosphate [cytosol] → ATP [cytosol] + H2O [cytosol] + 3 H+ [cytosol]. ATP synthase (four protons for one ATP), periplasmatic, no gene assigned.
- 2 H+ [cytosol] + 0.5 O2 [cytosol] + Ubiquinol-8 [cytosol] → H2O [cytosol] + 2 H+ [periplasm] + Ubiquinone-8 [cytosol]. cytochrome oxidase bd (ubiquinol-8: 2 protons), periplasmatic, no gene assigned.
- Formate [cytosol] + 3 H+ [cytosol] + Ubiquinone-8 [cytosol] → CO2 [cytosol] + 2 H+ [periplasm] + Ubiquinol-8 [cytosol]. formate dehydrogenase (quinone-8: 2 protons), periplasmatic, no gene assigned.
- 2 Fe2+ + H+ + NAD+ ⇌ 2 Fe3+ + NADH in the cytosol. Fe2 NAD oxidoreductase, encoded by SA54_RS19735. MetaNetX MNXR7459.
- 0.0079397 10-Formyltetrahydrofolate + 0.0079397 2-Demethylmenaquinone 8 + 0.0079397 5-Methyltetrahydrofolate + 0.0079397 acyl carrier protein + 0.0018061 Peptidoglycan polymer (n subunits) + 0.0079397 Adenosylcobalamin + 0.26756 L-alanine + 0.0079397 S-Adenosyl-L-methionine + 0.1934 L-arginine + 0.14833 L-asparagine + 0.14833 L-aspartate + 41.2914 ATP + 0.0079397 calcium(2+) + 0.0079397 Chloride + 0.0085871 cardiolipin (tetraoctadecanoyl, n-C18:0) + 0.0085871 cardiolipin (14-methyl-hexadecanoyl, anteiso-C17) + 0.0085871 cardiolipin (15-methyl-hexadecanoyl, iso-C17) + 0.0079397 CoA + 0.0079397 Co2+ + 0.025039 core oligosaccharide lipid A + 0.026124 CTP + 0.0079397 Cu2+ + 0.056954 L-cysteine + 0.012872 dATP + 0.014001 dCTP + 0.014001 dGTP + DNA replication + 0.02504 dTDP-L-rhamnose + 0.012872 dTTP + 0.0079397 FAD + 0.0079397 Fe2+ + 0.0079397 Fe3+ + 0.261 L-glutamine + 0.261 L-glutamate + 0.40933 Glycine + 0.0079397 Reduced glutathione + 0.042403 GTP + 41.257 H+ + 0.081948 L-histidine + 0.27043 L-isoleucine + 0.0079397 potassium + 0.02504 KDO(2)-lipid IV(A) with laurate + 0.34746 L-leucine + 0.3237 L-lysine + 0.1135 L-methionine + 0.0079397 magnesium + 0.0079397 Mn2+ + 0.0079397 Menaquinone 8 + 0.0079397 NAD+ + 0.0079397 NADP+ + 0.0085871 phosphatidylethanolamine (dioctadecanoyl, n-C18:0) + 0.0085871 Phosphatidylethanolamine (14-methyl-hexadecanoyl, anteiso-C17) + 0.0085871 Phosphatidylethanolamine (15-methyl-hexadecanoyl, iso-C17) + 0.0085871 Phosphatidylglycerol (dioctadecanoyl, n-C18:0) + 0.0085871 Phosphatidylglycerol (14-methyl-hexadecanoyl, anteiso-C17) + 0.0085871 Phosphatidylglycerol (15-methyl-hexadecanoyl, iso-C17) + 0.17619 L-phenylalanine + 0.0079397 Protoheme + 0.16103 L-proline + Protein biosynthesis + 0.0079397 Putrescine + 0.0079397 Pyridoxal 5-phosphate + 0.0079397 Ubiquinone-8 + 0.0079397 Riboflavin + RNA transcription + 0.21675 L-serine + 0.0079397 Siroheme + 0.0079397 sulfate + 0.0079397 Spermidine + 0.0079397 5,6,7,8-Tetrahydrofolate + 0.0079397 Thiamine diphosphate + 0.18684 L-threonine + 0.054496 L-tryptophan + 0.11104 L-tyrosine + 0.0018061 Undecaprenyl diphosphate + 0.028225 UTP + 0.30772 L-valine + 0.0079397 Zinc → 0.0072242 Peptidoglycan polymer (n-1 subunits) + 41.257 ADP + 0.0079397 apoprotein + Produced biomass + 0.0079397 Cobinamide + 0.0079397 5,6-Dimethylbenzimidazole + 45.354 H2O + 41.2491 phosphate + 0.18489 Diphosphate in the cytosol. bio1, no gene assigned.
- H+ + NADH + Riboflavin → NAD+ + Reduced riboflavin in the cytosol. flavin reductase (NAD) (EC 1.5.1.36, 1.5.1.41), encoded by SA54_RS10640. MetaNetX MNXR82867.
- Reduced ferredoxin + NADP+ → Oxidized ferredoxin + H+ + NADPH in the cytosol. frdo (EC 1.18.1.2), encoded by WP_000796301.1 or SA54_RS23545.
- Hydrogen [cytosol] + 2 H+ [cytosol] + Ubiquinone-8 [cytosol] → 2 H+ [periplasm] + Ubiquinol-8 [cytosol]. hydrogenase (ubiquinone-8: 2 protons), periplasmatic, no gene assigned.
- H+ + NADH + Ubiquinone-8 → NAD+ + Ubiquinol-8 in the cytosol. NADH dehydrogenase (ubiquinone-8 ) (EC 1.6.5.3), encoded by SA54_RS20865 or WP_000211053.1. MetaNetX MNXR83430.
- 4.5 H+ [cytosol] + NADH [cytosol] + Ubiquinone-8 [cytosol] → 3.5 H+ [periplasm] + NAD+ [cytosol] + Ubiquinol-8 [cytosol]. NADH dehydrogenase (ubiquinone-8 & 3.5 protons), periplasmatic, no gene assigned.
- 2 H+ [cytosol] + Nitrate [cytosol] + Ubiquinol-8 [cytosol] → H2O [cytosol] + 2 H+ [periplasm] + Nitrite [cytosol] + Ubiquinone-8 [cytosol]. Nitrate reductase (Ubiquinol-8), periplasmatic, no gene assigned.
- 6 Ferricytochrome c + 2 H2O + Ammonium ⇌ 6 Ferrocytochrome C + 8 H+ + Nitrite in the cytosol. Cytochrome c nitrite reductase (EC 1.7.2.2), encoded by SA54_RS23970. MetaNetX MNXR93873.
- Nitrate [periplasm] + Ubiquinol-8 [cytosol] → H2O [periplasm] + Nitrite [periplasm] + Ubiquinone-8 [cytosol]. Respiratory nitrate reductase, periplasmic (Ubiquinol), periplasmatic, no gene assigned.
- 2 H+ [periplasm] + 3 Menaquinol 8 [cytosol] + Nitrite [periplasm] → 2 H2O [periplasm] + 3 Menaquinone 8 [cytosol] + Ammonium [periplasm]. Ammonia-forming cytochrome c nitrite reductase, periplasmic (Menaquinol), periplasmatic, no gene assigned.
- Hydrogen [cytosol] + 2 H+ [cytosol] + Menaquinone 8 [cytosol] → 2 H+ [periplasm] + Menaquinol 8 [cytosol]. Hydrogenase (menaquinone8: 2 protons), periplasmatic, no gene assigned.
- 4 H+ [cytosol] + Menaquinol 8 [cytosol] + 0.5 O2 [cytosol] → H2O [cytosol] + 4 H+ [periplasm] + Menaquinone 8 [cytosol]. Cytochrome oxidase, proton pump (Menaquinol), periplasmatic, no gene assigned.
- H+ + Menaquinone 8 + NADH → Menaquinol 8 + NAD+ in the cytosol. NADH dehydrogenase (menaquinone-8 & 0 protons) (EC 1.6.5.3), encoded by WP_000211053.1 or SA54_RS20865. MetaNetX MNXR83428.
- 2 H+ [cytosol] + Menaquinol 8 [cytosol] + 0.5 O2 [cytosol] → H2O [cytosol] + 2 H+ [periplasm] + Menaquinone 8 [cytosol]. cytochrome oxidase bd (menaquinol-8: 2 protons), periplasmatic, no gene assigned.
- Dimethyl sulfoxide + Menaquinol 8 → Dimethyl sulfide + H2O + Menaquinone 8 in the cytosol. Dimethyl sulfoxide reductase (Menaquinol 8) (EC 1.8.5.3), encoded by (SA54_RS16955 or SA54_RS15025) and (SA54_RS26150 or SA54_RS15030 or SA54_RS16960) and (SA54_RS16950 or SA54_RS15020 or SA54_RS19785). MetaNetX MNXR26703.
- Dimethyl sulfoxide [periplasm] + Menaquinol 8 [cytosol] → Dimethyl sulfide [periplasm] + H2O [periplasm] + Menaquinone 8 [cytosol]. Dimethyl sulfoxide reductase (Menaquinol), periplasmatic, no gene assigned.
- 2 H+ [cytosol] + Menaquinol 8 [cytosol] + Nitrate [cytosol] → H2O [cytosol] + 2 H+ [periplasm] + Menaquinone 8 [cytosol] + Nitrite [cytosol]. Nitrate reductase (Menaquinol-8), periplasmatic, no gene assigned.
- Menaquinol 8 [cytosol] + Nitrate [periplasm] → H2O [periplasm] + Menaquinone 8 [cytosol] + Nitrite [periplasm]. Respiratory nitrate reductase, periplasmic (Menaquinol), periplasmatic, no gene assigned.
- 2 H+ [periplasm] + Nitrite [periplasm] + 3 Ubiquinol-8 [cytosol] → 2 H2O [periplasm] + Ammonium [periplasm] + 3 Ubiquinone-8 [cytosol]. Ammonia-forming cytochrome c nitrite reductase, periplasmic (Ubiquinol), periplasmatic, no gene assigned.
- H+ + Menaquinol 8 + Trimethylamine N-oxide → H2O + Menaquinone 8 + trimethylamine in the cytosol. Trimethylamine N-oxide reductase (menaquinol 8) (EC 1.6.6.9), encoded by (SA54_RS26150 or SA54_RS16960 or SA54_RS15030) and (SA54_RS15025 or SA54_RS16955) and (SA54_RS15020 or SA54_RS16950 or SA54_RS19785). MetaNetX MNXR26708.
- H+ [periplasm] + Menaquinol 8 [cytosol] + Trimethylamine N-oxide [periplasm] → H2O [periplasm] + Menaquinone 8 [cytosol] + trimethylamine [periplasm]. Trimethylamine N-oxide reductase menaquinol 8 (extracellular) irreversible, periplasmatic, no gene assigned.
- 2-Demethylmenaquinol 8 [cytosol] + H+ [periplasm] + Trimethylamine N-oxide [periplasm] ⇌ 2-Demethylmenaquinone 8 [cytosol] + H2O [periplasm] + trimethylamine [periplasm]. Trimethylamine N-oxide reductase demethylmenaquinol 8 (extracellular), periplasmatic, no gene assigned.
- 2-Demethylmenaquinone 8 + Hydrogen → 2-Demethylmenaquinol 8 in the cytosol. Hydrogenase (Demethylmenaquinone-8: 2 protons) (EC 1.12.99.6), encoded by (SA54_RS19190 or SA54_RS15520 or SA54_RS07020) and (SA54_RS07035 or SA54_RS19195 or SA54_RS15525). MetaNetX MNXR69268.
- 2-Demethylmenaquinol 8 + Dimethyl sulfoxide → 2-Demethylmenaquinone 8 + Dimethyl sulfide + H2O in the cytosol. Dimethyl sulfoxide reductase (Demethylmenaquinol 8) (EC 1.8.5.3), encoded by (SA54_RS15020 or SA54_RS16950 or SA54_RS19785) and (SA54_RS26150 or SA54_RS15030 or SA54_RS16960) and (SA54_RS16955 or SA54_RS15025). MetaNetX MNXR26772.
- 2-Demethylmenaquinone 8 + H+ + NADH → 2-Demethylmenaquinol 8 + NAD+ in the cytosol. NADH dehydrogenase (demethylmenaquinone-8 & 0 protons) (EC 1.6.5.3), encoded by SA54_RS20865 or WP_000211053.1. MetaNetX MNXR26765.
- 2-Demethylmenaquinol 8 [cytosol] + Dimethyl sulfoxide [periplasm] → 2-Demethylmenaquinone 8 [cytosol] + Dimethyl sulfide [periplasm] + H2O [periplasm]. Dimethyl sulfoxide reductase (2-demethylmenaquinone), periplasmatic, no gene assigned.
- 2-Demethylmenaquinol 8 + H+ + Trimethylamine N-oxide → 2-Demethylmenaquinone 8 + H2O + trimethylamine in the cytosol. Trimethylamine N-oxide reductase (demethylmenaquinol 8) (EC 1.6.6.9), encoded by (SA54_RS26150 or SA54_RS15030 or SA54_RS16960) and (SA54_RS16955 or SA54_RS15025) and (SA54_RS16950 or SA54_RS15020 or SA54_RS19785). MetaNetX MNXR26771.
- Glycerol 3-phosphate + Chinone ⇌ Dihydroxyacetone phosphate + Hydroquinone in the cytosol. sn-glycerol 3-phosphate:quinone oxidoreductase, encoded by WP_000448178.1.